One subsystem of Path2Models BMID000000140542, a genome-scale metabolic model of Bacillus atrophaeus (strain 1942): 1 reaction and 1 gene.
The model assigns no subsystems; reactions are grouped by the KEGG pathway of their KEGG reaction, so a group may be only a fragment of its pathway. Arrows are two-way because the pipeline did not curate directions.

reaction | equation | compartment | EC | gene rule | PMID
R06891 | H(+) + NADH(2-) + 4'-hydroxyacetophenone ⇌ 4-(1-hydroxyethyl)phenol + NAD(+) | intracellular | 1.1.1.- | BATR1942_13530 | -

Subsystem: Bisphenol degradation